Pathway: Nucleotide metabolism - Moraxella nasicaprae
KEGG pathway mnc01232
Organism: Moraxella nasicaprae (Prokaryotes > Bacteria > other Gammaproteobacteria > Moraxella)
Projected from a reference pathway through KEGG orthologs, so not all of it need apply to this organism.
Class: Pathway map

## Deoxyribonucleotide biosynthesis, ADP/GDP/CDP/UDP => dATP/dGTP/dCTP/dUTP (module M00053, complete in this genome)
(1) ADP => dADP. dADP + Thioredoxin disulfide + H2O <=> Thioredoxin + ADP (R02017, EC 1.17.4.1). Catalysed by ribonucleoside-diphosphate reductase alpha chain: nrdA (LU297_00320); ribonucleoside-diphosphate reductase beta chain: nrdB (LU297_00355).
(2) dADP <=> dATP. ATP + dADP <=> ADP + dATP (R01137, EC 2.7.4.6). Catalysed by nucleoside-diphosphate kinase: ndk (LU297_08045).
(3) New starting compound: GDP => dGDP. dGDP + Thioredoxin disulfide + H2O <=> GDP + Thioredoxin (R02019, EC 1.17.4.1). Catalysed by ribonucleoside-diphosphate reductase alpha chain: nrdA; ribonucleoside-diphosphate reductase beta chain: nrdB.
(4) dGDP <=> dGTP. ATP + dGDP <=> ADP + dGTP (R01857, EC 2.7.4.6). Catalysed by nucleoside-diphosphate kinase: ndk.
(5) New starting compound: CDP => dCDP. dCDP + Thioredoxin disulfide + H2O <=> Thioredoxin + CDP (R02024, EC 1.17.4.1). Catalysed by ribonucleoside-diphosphate reductase alpha chain: nrdA; ribonucleoside-diphosphate reductase beta chain: nrdB.
(6) dCDP <=> dCTP. ATP + dCDP <=> ADP + dCTP (R02326, EC 2.7.4.6). Catalysed by nucleoside-diphosphate kinase: ndk.
(7) New starting compound: UDP <=> dUDP. dUDP + Thioredoxin disulfide + H2O <=> Thioredoxin + UDP (R02018, EC 1.17.4.1). Catalysed by ribonucleoside-diphosphate reductase alpha chain: nrdA; ribonucleoside-diphosphate reductase beta chain: nrdB.
(8) dUDP <=> dUTP. ATP + dUDP <=> ADP + dUTP (R02331, EC 2.7.4.6). Catalysed by nucleoside-diphosphate kinase: ndk.

## Pyrimidine deoxyribonucleotide biosynthesis, UDP => dTTP (module M00938, complete in this genome)
(1) UDP <=> dUDP. Reaction R02018 (nrdA, nrdB), as in step 7 of module M00053.
(2) dUDP <=> dUTP. Reaction R02331 (ndk), as in step 8 of module M00053.
(3) dUTP => dUMP. dUTP + H2O <=> dUMP + Diphosphate (R02100, EC 3.6.1.23). Catalysed by dUTP diphosphatase: dut (LU297_02425).
(4) dUMP => dTMP. dUMP + 5,10-Methylenetetrahydrofolate <=> Dihydrofolate + dTMP (R02101, EC 2.1.1.45). Catalysed by thymidylate synthase: LU297_06720.
(5) dTMP => dTDP. ATP + dTMP <=> ADP + dTDP (R02094, EC 2.7.4.9). Catalysed by dTMP kinase: tmk (LU297_05530).
(6) dTDP <=> dTTP. ATP + dTDP <=> ADP + dTTP (R02093, EC 2.7.4.6). Catalysed by nucleoside-diphosphate kinase: ndk.

## Guanine ribonucleotide biosynthesis, IMP => GDP,GTP (module M00050, complete in this genome)
(1) IMP => Xanthosine 5'-phosphate. IMP + NAD+ + H2O <=> Xanthosine 5'-phosphate + NADH + H+ (R01130, EC 1.1.1.205). Catalysed by IMP dehydrogenase: guaB (LU297_07230).
(2) Xanthosine 5'-phosphate => GMP. ATP + Xanthosine 5'-phosphate + Ammonia <=> AMP + Diphosphate + GMP (R01230, EC 6.3.5.2). Catalysed by GMP synthase (glutamine-hydrolysing): guaA (LU297_04910). Alternatively: ATP + Xanthosine 5'-phosphate + L-Glutamine + H2O <=> AMP + Diphosphate + GMP + L-Glutamate (R01231, EC 6.3.5.2). Catalysed by GMP synthase (glutamine-hydrolysing): guaA.
(3) GMP <=> GDP. ATP + GMP <=> ADP + GDP (R00332, EC 2.7.4.8). Catalysed by guanylate kinase: gmk (LU297_06970).
(4) GDP <=> GTP. ATP + GDP <=> ADP + GTP (R00330, EC 2.7.4.6). Catalysed by nucleoside-diphosphate kinase: ndk.

## Pyrimidine ribonucleotide biosynthesis, UMP => UDP/UTP,CDP/CTP (module M00052, complete in this genome)
(1) UMP <=> UDP. ATP + UMP <=> ADP + UDP (R00158, EC 2.7.4.22). Catalysed by uridylate kinase: pyrH (LU297_01380).
(2) UDP <=> UTP. ATP + UDP <=> ADP + UTP (R00156, EC 2.7.4.6). Catalysed by nucleoside-diphosphate kinase: ndk.
(3) UTP => CTP. ATP + UTP + Ammonia <=> ADP + Orthophosphate + CTP (R00571, EC 6.3.4.2). Catalysed by CTP synthase: LU297_02515. Alternatively: ATP + UTP + L-Glutamine + H2O <=> ADP + Orthophosphate + CTP + L-Glutamate (R00573, EC 6.3.4.2). Catalysed by CTP synthase: LU297_02515.
(4) CTP <=> CDP. ATP + CDP <=> ADP + CTP (R00570, EC 2.7.4.6). Catalysed by nucleoside-diphosphate kinase: ndk.

## Adenine ribonucleotide biosynthesis, IMP => ADP,ATP (module M00049, complete in this genome)
(1) IMP => N6-(1,2-Dicarboxyethyl)-AMP. GTP + IMP + L-Aspartate <=> GDP + Orthophosphate + N6-(1,2-Dicarboxyethyl)-AMP (R01135, EC 6.3.4.4). Catalysed by adenylosuccinate synthase: LU297_08610.
(2) N6-(1,2-Dicarboxyethyl)-AMP => AMP. N6-(1,2-Dicarboxyethyl)-AMP <=> Fumarate + AMP (R01083, EC 4.3.2.2). Catalysed by adenylosuccinate lyase: purB (LU297_08805).
(3) AMP <=> ADP. ATP + AMP <=> 2 ADP (R00127, EC 2.7.4.3). Catalysed by adenylate kinase: adk (LU297_01275).
(4) ADP <=> ATP. ATP + NDP <=> ADP + Nucleoside triphosphate (R00331, EC 2.7.4.6). Catalysed by nucleoside-diphosphate kinase: ndk.

## Adenine ribonucleotide degradation, AMP => Urate (module M00958, partly present)
(1) AMP => IMP. Reaction R00181. No gene is listed for this step.
(2) IMP => Inosine. IMP + H2O <=> Inosine + Orthophosphate (R01126, EC 3.1.3.5). Catalysed by 5'-nucleotidase: LU297_07145.
(3) From the substrate of step 1: AMP => Adenosine. AMP + H2O <=> Adenosine + Orthophosphate (R00183, EC 3.1.3.5). Catalysed by 5'-nucleotidase: LU297_07145.
(4) Adenosine => Inosine. Adenosine + H2O <=> Inosine + Ammonia (R01560, EC 3.5.4.4). Catalysed by purine-nucleoside/S-methyl-5'-thioadenosine phosphorylase / adenosine deaminase: pgeF (LU297_00460).
(5) Inosine <=> Hypoxanthine. Inosine + Orthophosphate <=> Hypoxanthine + alpha-D-Ribose 1-phosphate (R01863, EC 2.4.2.1). Catalysed by purine-nucleoside/S-methyl-5'-thioadenosine phosphorylase / adenosine deaminase: pgeF.
(6) Hypoxanthine => Xanthine. Reaction R01768 or R01769. No gene is listed for this step.
(7) Xanthine => Urate. Reaction R02103 or R02107. No gene is listed for this step.

## Guanine ribonucleotide degradation, GMP => Urate (module M00959, partly present)
(1) GMP => Guanosine. GMP + H2O <=> Guanosine + Orthophosphate (R01227, EC 3.1.3.5). Catalysed by 5'-nucleotidase: LU297_07145.
(2) Guanosine <=> Guanine. Guanosine + Orthophosphate <=> Guanine + alpha-D-Ribose 1-phosphate (R02147, EC 2.4.2.1). Catalysed by purine-nucleoside/S-methyl-5'-thioadenosine phosphorylase / adenosine deaminase: pgeF.
(3) Guanine => Xanthine. Reaction R01676. No gene is listed for this step.
(4) Xanthine => Urate. Reaction R02103 or R02107. No gene is listed for this step.

## Further reactions
* Adenine <=> AMP. AMP + Diphosphate <=> Adenine + 5-Phospho-alpha-D-ribose 1-diphosphate (R00190, EC 2.4.2.7). Catalysed by adenine phosphoribosyltransferase: apt (LU297_07985).
* Hypoxanthine => IMP. IMP + Diphosphate <=> Hypoxanthine + 5-Phospho-alpha-D-ribose 1-diphosphate (R01132, EC 2.4.2.8). Catalysed by hypoxanthine phosphoribosyltransferase: hpt (LU297_01625).
* dGMP => Deoxyguanosine. dGMP + H2O <=> Deoxyguanosine + Orthophosphate (R01968, EC 3.1.3.5). Catalysed by 5'-nucleotidase: LU297_07145.
* Guanine => GMP. GMP + Diphosphate <=> Guanine + 5-Phospho-alpha-D-ribose 1-diphosphate (R01229, EC 2.4.2.8). Catalysed by hypoxanthine phosphoribosyltransferase: hpt.
* dGMP <=> dGDP. ATP + dGMP <=> ADP + dGDP (R02090, EC 2.7.4.8). Catalysed by guanylate kinase: gmk.
* Uracil => UMP. UMP + Diphosphate <=> Uracil + 5-Phospho-alpha-D-ribose 1-diphosphate (R00966, EC 2.4.2.9). Catalysed by uracil phosphoribosyltransferase: upp (LU297_04180).
* UMP => Uridine. UMP + H2O <=> Uridine + Orthophosphate (R00963, EC 3.1.3.5). Catalysed by 5'-nucleotidase: LU297_07145.
* CMP => Cytidine. CMP + H2O <=> Cytidine + Orthophosphate (R00511, EC 3.1.3.5). Catalysed by 5'-nucleotidase: LU297_07145.
* CMP <=> CDP. ATP + CMP <=> ADP + CDP (R00512, EC 2.7.4.25). Catalysed by CMP/dCMP kinase: cmk (LU297_09040).
* dUMP => dUDP. ATP + dUMP <=> ADP + dUDP (R02098, EC 2.7.4.9). Catalysed by dTMP kinase: tmk.
* dUMP => Deoxyuridine. dUMP + H2O <=> Deoxyuridine + Orthophosphate (R02102, EC 3.1.3.5). Catalysed by 5'-nucleotidase: LU297_07145.
* dCMP => Deoxycytidine. dCMP + H2O <=> Deoxycytidine + Orthophosphate (R01664, EC 3.1.3.5). Catalysed by 5'-nucleotidase: LU297_07145.
* dCMP <=> dCDP. ATP + dCMP <=> ADP + dCDP (R01665, EC 2.7.4.25). Catalysed by CMP/dCMP kinase: cmk.
* dCTP => dUTP. dCTP + H2O <=> dUTP + Ammonia (R02325, EC 3.5.4.13). Catalysed by dCTP deaminase: dcd (LU297_01740).
* dTMP => Thymidine. dTMP + H2O <=> Thymidine + Orthophosphate (R01569, EC 3.1.3.5). Catalysed by 5'-nucleotidase: LU297_07145.
* dTTP => dTMP. dTTP + H2O <=> dTMP + Diphosphate (R11323, EC 3.6.1.9, 3.6.1.-). Catalysed by nucleoside triphosphate diphosphatase: mazG (LU297_05220); nucleoside triphosphate pyrophosphatase: LU297_03535.
* Adenosine <=> Adenine. Adenosine + Orthophosphate <=> Adenine + alpha-D-Ribose 1-phosphate (R01561, EC 2.4.2.1). Catalysed by purine-nucleoside/S-methyl-5'-thioadenosine phosphorylase / adenosine deaminase: pgeF.
* Xanthine => Xanthosine 5'-phosphate. Xanthosine 5'-phosphate + Diphosphate <=> Xanthine + 5-Phospho-alpha-D-ribose 1-diphosphate (R02142, EC 2.4.2.8). Catalysed by hypoxanthine phosphoribosyltransferase: hpt.
* Xanthosine 5'-phosphate => Xanthosine. Xanthosine 5'-phosphate + H2O <=> Xanthosine + Orthophosphate (R02719, EC 3.1.3.5). Catalysed by 5'-nucleotidase: LU297_07145.
* ATP => AMP. ATP + H2O <=> AMP + Diphosphate (R00087, EC 3.6.1.9). Catalysed by nucleoside triphosphate diphosphatase: mazG.
* GTP => GMP. GTP + H2O <=> GMP + Diphosphate (R00426, EC 3.6.1.9). Catalysed by nucleoside triphosphate diphosphatase: mazG.
* UTP => UMP. UTP + H2O <=> UMP + Diphosphate (R00662, EC 3.6.1.9, 3.6.1.-). Catalysed by nucleoside triphosphate diphosphatase: mazG; nucleoside triphosphate pyrophosphatase: LU297_03535.
* CTP => CMP. CTP + H2O <=> CMP + Diphosphate (R00515, EC 3.6.1.9, 3.6.1.-). Catalysed by nucleoside triphosphate diphosphatase: mazG; nucleoside triphosphate pyrophosphatase: LU297_03535.
* XTP => Xanthosine 5'-phosphate. XTP + H2O <=> Xanthosine 5'-phosphate + Diphosphate (R02720, EC 3.6.1.66). Catalysed by XTP/dITP diphosphohydrolase: rdgB (LU297_05805).
* dIDP <=> dITP. ATP + dIDP <=> ADP + dITP (R03530, EC 2.7.4.6). Catalysed by nucleoside-diphosphate kinase: ndk.
* dITP => 2'-Deoxyinosine 5'-phosphate. dITP + H2O <=> 2'-Deoxyinosine 5'-phosphate + Diphosphate (R03531, EC 3.6.1.66). Catalysed by XTP/dITP diphosphohydrolase: rdgB.
* 2'-Deoxyinosine 5'-phosphate => Deoxyinosine. 2'-Deoxyinosine 5'-phosphate + H2O <=> Deoxyinosine + Orthophosphate (R12958, EC 3.1.3.5). Catalysed by 5'-nucleotidase: LU297_07145.
* IDP <=> ITP. ATP + IDP <=> ADP + ITP (R00722, EC 2.7.4.6). Catalysed by nucleoside-diphosphate kinase: ndk.
* dAMP <=> dADP. ATP + dAMP <=> ADP + dADP (R01547, EC 2.7.4.3). Catalysed by adenylate kinase: adk.
* dAMP => Deoxyadenosine. dAMP + H2O <=> Deoxyadenosine + Orthophosphate (R02088, EC 3.1.3.5). Catalysed by 5'-nucleotidase: LU297_07145.

## Modules complete in this genome
* Adenine ribonucleotide biosynthesis, IMP => ADP,ATP (M00049)
* Guanine ribonucleotide biosynthesis, IMP => GDP,GTP (M00050)
* Pyrimidine ribonucleotide biosynthesis, UMP => UDP/UTP,CDP/CTP (M00052)
* Deoxyribonucleotide biosynthesis, ADP/GDP/CDP/UDP => dATP/dGTP/dCTP/dUTP (M00053)
* Pyrimidine deoxyribonucleotide biosynthesis, UDP => dTTP (M00938)
